Glycerophospholipid metabolism in an organism or community that the file does not name
Subsystem of JX_bin_16_pep (JianfengLiu1/Biohydrogen_GEMs_iMeta), a genome-scale metabolic model of an organism or community that the file does not name. It holds 14 reactions and 4 genes.
The model file names no subsystems; reactions are grouped by the subsystem or pathway that their identifiers have in BiGG, VMH, KEGG or MetaCyc, so a group may be only a fragment of its pathway.

- Dodecanoyl-ACP (n-C12:0ACP) + H+ + Phosphate → Acyl carrier protein + Dodecanoly-phosphate (n-C12:0) in the cytosol. Acyl-(acyl carrier protein):phosphate acyltransferase (C12:0), encoded by JX_bin_16_GM000063. MetaNetX MNXR95395.
- Dodecanoly-phosphate (n-C12:0) + Glycerol 3-phosphate → 1-dodecanoyl-sn-glycerol 3-phosphate + H+ + Phosphate in the cytosol. Acyl-phosphate:glycerol-3-phosphate acyltransferase (C12:0), encoded by JX_bin_16_GM000824. MetaNetX MNXR95869.
- 1-dodecanoyl-sn-glycerol 3-phosphate + Dodecanoyl-ACP (n-C12:0ACP) → Acyl carrier protein + 1,2-didodecanoyl-sn-glycerol 3-phosphate in the cytosol. 1-tetradecanoyl-sn-glycerol 3-phosphate O-acyltransferase (n-C12:0) (EC 2.3.1.51), no gene assigned. MetaNetX MNXR95558.
- CTP + H+ + 1,2-didodecanoyl-sn-glycerol 3-phosphate → CDP-1,2-didodecanoylglycerol + Diphosphate in the cytosol. CDP-diacylglycerol synthetase (n-C12:0) (EC 2.7.7.41), encoded by JX_bin_16_GM000672. MetaNetX MNXR97154.
- CDP-1,2-didodecanoylglycerol + H2O → CMP + 2 H+ + 1,2-didodecanoyl-sn-glycerol 3-phosphate in the cytosol. CDP-Diacylglycerol pyrophostatase (n-C12:0) (EC 3.6.1.26), no gene assigned. MetaNetX MNXR96500.
- H+ + Cis-hexadec-9-enoyl-[acyl-carrier protein] (n-C16:1) + Phosphate → Acyl carrier protein + Hexadecanoyl-phosphate (n-C16:1) in the cytosol. Acyl-(acyl carrier protein):phosphate acyltransferase (C16:1), encoded by JX_bin_16_GM000063. MetaNetX MNXR95399.
- Glycerol 3-phosphate + Hexadecanoyl-phosphate (n-C16:1) → 1-hexadec-9-enoyl-sn-glycerol 3-phosphate + H+ + Phosphate in the cytosol. Acyl-phosphate:glycerol-3-phosphate acyltransferase (C16:1), encoded by JX_bin_16_GM000824. MetaNetX MNXR95873.
- 1-hexadec-9-enoyl-sn-glycerol 3-phosphate + Cis-hexadec-9-enoyl-[acyl-carrier protein] (n-C16:1) → Acyl carrier protein + 1,2-dihexadec-9-enoyl-sn-glycerol 3-phosphate in the cytosol. 1-hexadec-7-enoyl-sn-glycerol 3-phosphate O-acyltransferase (n-C16:1) (EC 2.3.1.51), encoded by JX_bin_16_GM001135. MetaNetX MNXR95564.
- 2-dodecanoyl-sn-glycerol 3-phosphate + H2O → Dodecanoate (n-C12:0) + Glycerol 3-phosphate + 2 H+ in the cytosol. Lysophospholipase L2 (2-acylglycerophosphotidate, n-C12:0) (EC 3.1.1.5), no gene assigned. MetaNetX MNXR101162.
- Dodecanoyl-ACP (n-C12:0ACP) + Glycerol 3-phosphate → 1-dodecanoyl-sn-glycerol 3-phosphate + Acyl carrier protein in the cytosol. Glycerol-3-phosphate acyltransferase (C12:0) (EC 2.3.1.15), encoded by JX_bin_16_GM000063. MetaNetX MNXR99854.
- Glycerol 3-phosphate + Cis-hexadec-9-enoyl-[acyl-carrier protein] (n-C16:1) → 1-hexadec-9-enoyl-sn-glycerol 3-phosphate + Acyl carrier protein in the cytosol. Glycerol-3-phosphate acyltransferase (C16:1) (EC 2.3.1.15), encoded by JX_bin_16_GM000063. MetaNetX MNXR99859.
- 2-hexadec-9-enoyl-sn-glycerol 3-phosphate + H2O → Glycerol 3-phosphate + 2 H+ + Hexadecenoate (n-C16:1) in the cytosol. Lysophospholipase L2 (2-acylglycerophosphotidate, n-C16:1), no gene assigned. MetaNetX MNXR101166.
- H2O + 1,2-didodecanoyl-sn-glycerol 3-phosphate → 2-dodecanoyl-sn-glycerol 3-phosphate + Dodecanoate (n-C12:0) in the periplasm. Phospholipase A1 (phosphatidate, n-C12:0) (periplasm) (EC 3.1.1.32), no gene assigned. MetaNetX MNXR102967.
- H2O + 1,2-dihexadec-9-enoyl-sn-glycerol 3-phosphate → 2-hexadec-9-enoyl-sn-glycerol 3-phosphate + Hexadecenoate (n-C16:1) in the periplasm. Phospholipase A1 (phosphatidate, n-C16:1) (periplasm), no gene assigned. MetaNetX MNXR102971.

Genes: JX_bin_16_GM000063, JX_bin_16_GM001135, JX_bin_16_GM000824, JX_bin_16_GM000672